AGORA2 Parabacteroides merdae ATCC 43184: Histidine metabolism
Organism: Parabacteroides merdae ATCC 43184
14 reactions and 13 genes.
Reactions are grouped by the subsystem they have in other AGORA2 strains.

- ATP + 5-Phospho-alpha-D-ribose 1-diphosphate -> Diphosphate + 1-(5-Phosphoribosyl)-ATP in the cytoplasm. ATP phosphoribosyltransferase (EC 2.4.2.17), encoded by 411477.4.1863_1.peg.
- H2O + 1-(5-Phosphoribosyl)-ATP -> H+ + Diphosphate + 1-(5-Phosphoribosyl)-AMP in the cytoplasm. phosphoribosyl-ATP pyrophosphatase (EC 3.6.1.31), encoded by 411477.4.3132_5_4.peg.
- H2O + 1-(5-Phosphoribosyl)-AMP -> 1-(5-Phosphoribosyl)-5-[(5-phosphoribosylamino)methylideneamino]imidazole-4-carboxamide in the cytoplasm. phosphoribosyl-AMP cyclohydrolase (EC 3.5.4.19), encoded by 411477.4.3132_5_4.peg.
- 1-(5-Phosphoribosyl)-5-[(5-phosphoribosylamino)methylideneamino]imidazole-4-carboxamide <-> 5-[(5-phospho-1-deoxyribulos-1-ylamino)methylideneamino]-1-(5-phosphoribosyl)imidazole-4-carboxamide in the cytoplasm. 1-(5-phosphoribosyl)-5-[(5-phosphoribosylamino)methylideneamino)imidazole-4-carboxamide isomerase (EC 5.3.1.16), encoded by 411477.4.3134_6.peg.
- L-glutamine + 5-[(5-phospho-1-deoxyribulos-1-ylamino)methylideneamino]-1-(5-phosphoribosyl)imidazole-4-carboxamide -> 5-Amino-1-(5-Phospho-D-ribosyl)imidazole-4-carboxamide + D-erythro-1-(Imidazol-4-yl)glycerol 3-phosphate + L-glutamate + H+ in the cytoplasm. Imidazole-glycerol-3-phosphate synthase (EC 2.4.2.-), encoded by 411477.4.3135_7.peg.
- D-erythro-1-(Imidazol-4-yl)glycerol 3-phosphate -> H2O + 3-(Imidazol-4-yl)-2-oxopropyl phosphate in the cytoplasm. imidazoleglycerol-phosphate dehydratase (EC 4.2.1.19), encoded by 411477.4.1866_11_8.peg.
- 2-Oxoglutarate + L-Histidinol phosphate <-> L-glutamate + 3-(Imidazol-4-yl)-2-oxopropyl phosphate in the cytoplasm. Histidinol-phosphate aminotransferase (EC 2.6.1.9), encoded by 411477.4.1332_9.peg or 411477.4.1865_9.peg.
- H2O + L-Histidinol phosphate -> L-Histidinol + phosphate in the cytoplasm. histidinol-phosphatase (EC 3.1.3.15), encoded by 411477.4.1866_11_8.peg or 411477.4.2298_11.peg.
- H2O + L-Histidinol + 2 NAD+ -> 3 H+ + L-histidine + 2 NADH in the cytoplasm. histidinol dehydrogenase (EC 1.1.1.23), encoded by 411477.4.1864_15.peg.
- L-histidine -> Ammonium + Urocanate in the cytoplasm. Histidase (EC 4.3.1.3), encoded by 411477.4.peg.1680.
- H2O + Urocanate -> 4-Imidazolone-5-propanoate in the cytoplasm. Urocanase (EC 4.2.1.49), encoded by 411477.4.peg.1684.
- 4-Imidazolone-5-propanoate + H2O -> N-Formimidoyl-L-glutamate + H+ in the cytoplasm. Imidazolonepropionase (EC 3.5.2.7), encoded by 411477.4.peg.1682.
- L-Histidinol + NAD+ <-> H+ + L-Histidinal + NADH in the cytoplasm. L-histidinol:NAD+ oxidoreductase, encoded by 411477.4.peg.1864.
- H2O + L-Histidinal + NAD+ -> 2 H+ + L-histidine + NADH in the cytoplasm. L-histidinal:NAD+ oxidoreductase, encoded by 411477.4.peg.1864.

Genes: 411477.4.1863_1.peg, 411477.4.peg.1680, 411477.4.1864_15.peg, 411477.4.peg.1864, 411477.4.1866_11_8.peg, 411477.4.2298_11.peg, 411477.4.1332_9.peg, 411477.4.1865_9.peg, 411477.4.3135_7.peg, 411477.4.peg.1682, 411477.4.3132_5_4.peg, 411477.4.3134_6.peg, 411477.4.peg.1684